One subsystem of AGORA2 Escherichia coli KTE219, a genome-scale metabolic model of Escherichia coli KTE219, version 2.01: 39 reactions and 39 genes.

- CMP + 2 proton + Plasmenylethanolamine <-> 1-Alkenyl-2-acylglycerol + CDP-ethanolamine(1-) in the cytosol. R07384, encoded by WP_000964131.1 or A17C_RS01030.
- Ethanolamine -> Acetaldehyde + Ammonium in the cytosol. Ethanolamine ammonia-lyase (EC 4.3.1.7), encoded by (A17C_RS12490 or WP_000769961.1) or (WP_000372316.1 or A17C_RS12495) or (A17C_RS18860 or WP_001538616.1).
- Ethanolamine + hydrogenphosphate -> (2-Aminoethyl)phosphonate + Hydrogen peroxide in the cytosol. Ethanolamine phosphorylase (EC 4.99.1.-), encoded by A17C_RS07465.
- Acetyl-CoA + D-Glucosamine 1-phosphate -> N-Acetyl-D-glucosamine 1-phosphate + Coenzyme A + proton in the cytosol. glucosamine-1-phosphate N-acetyltransferase (EC 2.3.1.157), encoded by 1181765.3.3908_5_4.peg.
- ATP + Ammonium + Undecaprenyl-diphospho-N-acetylmuramoyl-(N-acetylglucosamine)-L-alanyl-D-glutamyl-L-lysyl-D-alanyl-D-alanine -> ADP + proton + hydrogenphosphate + Undecaprenyl-diphospho-N-acetylmuramoyl-(N-acetylglucosamine)-L-alanyl-D-glutaminyl-L-lysyl-D-alanyl-D-alanine in the cytosol. glutamine synthetase (uaaAgld) (EC 6.3.1.2), encoded by A17C_RS04860.
- 3-hydroxyadipyl-CoA + Nicotinamide adenine dinucleotide -> 2 proton + Nicotinamide adenine dinucleotide - reduced + 3-Oxoadipyl-CoA in the cytosol. 3-hydroxybutyryl-CoA dehydrogenase (EC 1.1.1.157), no gene assigned.
- Glycerol 3-phosphate + fa6coa,Iso-C16:0 CoA Isohexadecanoyl-CoA <-> 1-hexadecanoyl-sn-glycerol 3-phosphate + Coenzyme A in the cytosol. Hexadecanoyl(palmitoyl)-glycerol-3-phosphate O-acyltransferase, encoded by (WP_001272796.1 or A17C_RS03720) or (A17C_RS09250 and A17C_RS19335).
- D-Glucosamine 1-phosphate <-> D-Glucosamine 6-phosphate in the cytosol. phosphoglucosamine mutase (EC 5.4.2.10), encoded by 1181765.3.3275_3.peg.
- Glycerol 3-phosphate + Stearoyl-CoA (n-C18:0CoA) -> 1-octadecanoyl-sn-glycerol 3-phosphate + Coenzyme A in the cytosol. Stearoyl-glycerol-3-phosphate O-acyltransferase, encoded by (WP_001272796.1 or A17C_RS03720) or (A17C_RS19335 and A17C_RS09250).
- Glycerol 3-phosphate + Tetradecanoyl-CoA (n-C14:0CoA) <-> 1-tetradecanoyl-sn-glycerol 3-phosphate + Coenzyme A in the cytosol. Tetradecanoyl-CoA(myristoyl)-glycerol-3-phosphate O-acyltransferase, encoded by (A17C_RS03720 or WP_001272796.1) or (A17C_RS19335 and A17C_RS09250).
- dTDP-4-dehydro-6-deoxy-alpha-D-glucose(2-) + L-glutamate -> 2-Oxoglutarate + dTDP-4-amino-4,6-dideoxy-D-galactose in the cytosol. dTDP-4-amino-4,6-dideoxy-D-glucose transaminase (EC 2.6.1.59), encoded by A17C_RS05345.
- Acetyl-CoA + dTDP-4-amino-4,6-dideoxy-D-galactose -> Coenzyme A + dTDP-4-acetamido-4,6-dideoxy-D-galactose + proton in the cytosol. dTDP-4-amino-4,6-dideoxy-D-glucose acetyltransferase (EC 2.3.1.210), encoded by A17C_RS05350.
- dTDP-4-dehydro-6-deoxy-alpha-D-glucose(2-) -> dTDP-4-dehydro-6-deoxy-L-mannose(2-) in the cytosol. DTDP-4-Dehydrorhamnose 3, 5-Epimerase (EC 5.1.3.13), encoded by A17C_RS14340 or WP_001557076.1.
- Myristoyllipoteichoic acid (n=24), linked, unsubstituted + 24 UDP-N-acetyl-alpha-D-glucosamine(2-) <-> 24 proton + Myristoyllipoteichoic acid (n=24), linked, N-acetyl-D-glucosamine + 24 UDP in the cytosol. myristoyl-lipoteichoic acid synthesis (n=24), linked, N-acetylglucosamine substituted (EC 2.7.8.-), encoded by A17C_RS05380.
- Palmitoyllipoteichoic acid (n=24), linked, unsubstituted + 24 UDP-N-acetyl-alpha-D-glucosamine(2-) <-> 24 proton + Palmitoyllipoteichoic acid (n=24), linked, N-acetyl-D-glucosamine + 24 UDP in the cytosol. palmitoyl-lipoteichoic acid synthesis (n=24), linked, N-acetylglucosamine substituted (EC 2.7.8.-), encoded by A17C_RS05380.
- Stearoyllipoteichoic acid (n=24), linked, unsubstituted + 24 UDP-N-acetyl-alpha-D-glucosamine(2-) <-> 24 proton + Stearoyllipoteichoic acid (n=24), linked, N-acetyl-D-glucosamine + 24 UDP in the cytosol. stearoyl-lipoteichoic acid synthesis (n=24), linked, N-acetylglucosamine substituted (EC 2.7.8.-), encoded by A17C_RS05380.
- Anteisopentadecanoyllipoteichoic acid (n=24), linked, unsubstituted + 24 UDP-N-acetyl-alpha-D-glucosamine(2-) <-> Anteisopentadecanoyllipoteichoic acid (n=24), linked, N-acetyl-D-glucosamine + 24 proton + 24 UDP in the cytosol. anteisopentadecanoyl-lipoteichoic acid synthesis (n=24), linked, N-acetylglucosamine substituted (EC 2.7.8.-), encoded by A17C_RS05380.
- Anteisoheptadecanoyllipoteichoic acid (n=24), linked, unsubstituted + 24 UDP-N-acetyl-alpha-D-glucosamine(2-) <-> Anteisoheptadecanoyllipoteichoic acid (n=24), linked, N-acetyl-D-glucosamine + 24 proton + 24 UDP in the cytosol. anteisoheptadecanoyl-lipoteichoic acid synthesis (n=24), linked, N-acetylglucosamine substituted (EC 2.7.8.-), encoded by A17C_RS05380.
- Isotetradecanoyllipoteichoic acid (n=24), linked, unsubstituted + 24 UDP-N-acetyl-alpha-D-glucosamine(2-) <-> 24 proton + Isotetradecanoyllipoteichoic acid (n=24), linked, N-acetyl-D-glucosamine + 24 UDP in the cytosol. isotetradecanoyl-lipoteichoic acid synthesis (n=24), linked, N-acetylglucosamine substituted (EC 2.7.8.-), encoded by A17C_RS05380.
- Isopentadecanoyllipoteichoic acid (n=24), linked, unsubstituted + 24 UDP-N-acetyl-alpha-D-glucosamine(2-) <-> 24 proton + Isopentadecanoyllipoteichoic acid (n=24), linked, N-acetyl-D-glucosamine + 24 UDP in the cytosol. isopentadecanoyl-lipoteichoic acid synthesis (n=24), linked, N-acetylglucosamine substituted (EC 2.7.8.-), encoded by A17C_RS05380.
- Isohexadecanoyllipoteichoic acid (n=24), linked, unsubstituted + 24 UDP-N-acetyl-alpha-D-glucosamine(2-) <-> 24 proton + Isohexadecanoyllipoteichoic acid (n=24), linked, N-acetyl-D-glucosamine + 24 UDP in the cytosol. isohexadecanoyl-lipoteichoic acid synthesis (n=24), linked, N-acetylglucosamine substituted (EC 2.7.8.-), encoded by A17C_RS05380.
- Isoheptadecanoyllipoteichoic acid (n=24), linked, unsubstituted + 24 UDP-N-acetyl-alpha-D-glucosamine(2-) <-> 24 proton + Isoheptadecanoyllipoteichoic acid (n=24), linked, N-acetyl-D-glucosamine + 24 UDP in the cytosol. isoheptadecanoyl-lipoteichoic acid synthesis (n=24), linked, N-acetylglucosamine substituted (EC 2.7.8.-), encoded by A17C_RS05380.
- proton + Nicotinamide adenine dinucleotide phosphate - reduced + UDP-N-acetyl-3-O-(1-carboxyvinyl)-D-glucosamine -> Nicotinamide adenine dinucleotide phosphate + UDP-N-acetylmuramate in the cytosol. UDP-N-acetylenolpyruvoylglucosamine reductase (EC 1.1.1.158), encoded by A17C_RS04100 or WP_001016665.1.
- L-alanine + ATP + UDP-N-acetylmuramate -> ADP + proton + hydrogenphosphate + UDP-N-acetylmuramoyl-L-alanine in the cytosol. UDP-N-acetylmuramoyl-L-alanine synthetase (EC 6.3.2.8), encoded by A17C_RS01010 or (WP_000919226.1 or WP_000030923.1).
- ATP + D-Glutamate + UDP-N-acetylmuramoyl-L-alanine -> ADP + proton + hydrogenphosphate + UDP-N-acetylmuramoyl-L-alanyl-D-glutamate in the cytosol. UDP-N-acetylmuramoyl-L-alanyl-D-glutamate synthetase (EC 6.3.2.9), encoded by A17C_RS01025.
- ATP + L-lysine + UDP-N-acetylmuramoyl-L-alanyl-D-glutamate <-> ADP + proton + hydrogenphosphate + UDP-N-acetylmuramoyl-L-alanyl-alpha-D-glutamyl-L-lysine in the cytosol. UDP-N-acetylmuramoyl-L-alanyl-D-glutamate:L-lysine ligase, encoded by WP_000192752.1 or A17C_RS10300.
- meso-2,6-Diaminoheptanedioate + ATP + UDP-N-acetylmuramoyl-L-alanyl-D-glutamate -> ADP + proton + hydrogenphosphate + UDP-N-acetylmuramoyl-L-alanyl-D-gamma-glutamyl-meso-2,6-diaminopimelate in the cytosol. UDP-N-acetylmuramoyl-L-alanyl-D-glutamyl-meso-2,6-diaminopimelate synthetase (EC 6.3.2.13), encoded by A17C_RS01040.
- D-Alanyl-D-alanine + ATP + UDP-N-acetylmuramoyl-L-alanyl-D-gamma-glutamyl-meso-2,6-diaminopimelate -> ADP + proton + hydrogenphosphate + UDP-N-acetylmuramoyl-L-alanyl-D-glutamyl-meso-2,6-diaminopimeloyl-D-alanyl-D-alanine in the cytosol. UDP-N-acetylmuramoyl-L-alanyl-D-glutamyl-meso-2,6-diaminopimeloyl-D-alanyl-D-alanine synthetase (EC 6.3.2.15), no gene assigned.
- Undecaprenyl phosphate + UDP-N-acetylmuramoyl-L-alanyl-D-glutamyl-meso-2,6-diaminopimeloyl-D-alanyl-D-alanine -> Undecaprenyl-diphospho-N-acetylmuramoyl-L-alanyl-D-glutamyl-meso-2,6-diaminopimeloyl-D-alanyl-D-alanine + UMP in the cytosol. phospho-N-acetylmuramoyl-pentapeptide-transferase (meso-2,6-diaminopimelate) (EC 2.7.8.13), encoded by A17C_RS01030 or WP_000964131.1.
- UDP-N-acetyl-alpha-D-glucosamine(2-) + Undecaprenyl-diphospho-N-acetylmuramoyl-L-alanyl-D-glutamyl-meso-2,6-diaminopimeloyl-D-alanyl-D-alanine -> proton + Undecaprenyl-diphospho-N-acetylmuramoyl-(N-acetylglucosamine)-L-ala-D-glu-meso-2,6-diaminopimeloyl-D-ala-D-ala + UDP in the cytosol. UDP-N-acetylglucosamine-N-acetylmuramyl-(pentapeptide)pyrophosphoryl-undecaprenol N-acetylglucosamine transferase (EC 2.4.1.227), encoded by A17C_RS01015 or WP_000016564.1.
- ATP + Ammonium + Undecaprenyl-diphospho-N-acetylmuramoyl-(N-acetylglucosamine)-L-ala-D-glu-meso-2,6-diaminopimeloyl-D-ala-D-ala -> ADP + proton + hydrogenphosphate + Undecaprenyl-diphospho-N-acetylmuramoyl-(N-acetylglucosamine)-L-alanyl-D-glutaminyl-meso-2,6-diaminopimeloyl-D-alanyl-D-alanine in the cytosol. glutamine synthetase (uaagmda) (EC 6.3.1.2), encoded by A17C_RS04860.
- Peptidoglycan polymer (n-1 subunits) + proton + Undecaprenyl-diphospho-N-acetylmuramoyl-(N-acetylglucosamine)-L-ala-D-glu-meso-2,6-diaminopimeloyl-D-ala-D-ala -> Peptidoglycan polymer (n subunits) + Carbon dioxide + Undecaprenyl diphosphate in the cytosol. Peptidoglycan subunit synthesis, encoded by A17C_RS00710 or A17C_RS07355.
- Water + Undecaprenyl diphosphate -> proton + hydrogenphosphate + Undecaprenyl phosphate in the cytosol. undecaprenyl-diphosphatase (EC 3.6.1.27), encoded by A17C_RS09260 or WP_001281927.1 or WP_001773882.1.
- UDP-N-acetyl-alpha-D-glucosamine(2-) + Undecaprenyl phosphate -> UMP + Undecaprenyl diphospho N-acetyl-glucosamine in the cytosol. UDP-N-acetylglucosamine:undecaprenylphosphate N-acetylglucosamine -1-phosphate transferase (EC 2.7.8.33), encoded by A17C_RS05380.
- UDP-N-acetylmuramoyl-L-alanyl-gamma-D-glutamyl-L-lysyl-D-alanyl-D-alanine + Undecaprenyl phosphate -> Undecaprenyl-diphospho-N-acetylmuramoyl-L-alanyl-gamma-D-glutamyl-L-lysyl-D-alanyl-D-alanine + UMP in the cytosol. phospho-N-acetylmuramoyl-pentapeptide-transferase (gamma-glutamate) (EC 2.7.8.13), encoded by A17C_RS01030 or WP_000964131.1.
- Undecaprenyl-diphospho-N-acetylmuramoyl-L-alanyl-gamma-D-glutamyl-L-lysyl-D-alanyl-D-alanine + UDP-N-acetyl-alpha-D-glucosamine(2-) -> proton + Undecaprenyl-diphospho-N-acetylmuramoyl-(N-acetylglucosamine)-L-alanyl-gamma-D-glutamyl-L-lysyl-D-alanyl-D-alanine + UDP in the cytosol. UDP-N-acetylglucosamine-N-acetylmuramyl-(pentapeptide)pyrophosphoryl-undecaprenol N-acetylglucosamine transferase (EC 2.4.1.227), encoded by WP_000016564.1 or A17C_RS01015.
- ATP + Ammonium + Undecaprenyl-diphospho-N-acetylmuramoyl-(N-acetylglucosamine)-L-alanyl-gamma-D-glutamyl-L-lysyl-D-alanyl-D-alanine -> ADP + proton + hydrogenphosphate + Undecaprenyl-diphospho-N-acetylmuramoyl-(N-acetylglucosamine)-L-alanyl-D-isoglutaminyl-L-lysyl-D-alanyl-D-alanine in the cytosol. glutamine synthetase (uaaGgla) (EC 6.3.1.2), encoded by A17C_RS04860.
- Farnesyl diphosphate + 8 Isopentenyl diphosphate -> 8 Diphosphate + Undecaprenyl diphosphate in the cytosol. Undecaprenyl diphosphate synthase (EC 2.5.1.31), encoded by A17C_RS00590.
- 2-Octaprenyl-6-methoxy-1,4-benzoquinone + S-Adenosyl-L-methionine -> 2-Octaprenyl-3-methyl-6-methoxy-1,4-benzoquinone + S-Adenosyl-L-homocysteine + proton in the cytosol. URFGTT (EC 2.1.1.-), encoded by 1181765.3.4026_13.peg.

Subsystem: Cell wall biosynthesis